Cardiolipin Biosynthesis CL(a-13:0/i-18:0/i-21:0/i-14:0) (SMP0047467, PW048373)

Organism: Homo sapiens
Category: Disease

Description:
Cardiolipin (CL) is an important component of the inner mitochondrial membrane where it constitutes about 20% of the total lipid composition. It is essential for the optimal function of numerous enzymes that are involved in mitochondrial energy metabolism. (Wikipedia) Cardiolipin biosynthesis occurs mainly in the mitochondria, but there also exists an alternative synthesis route for CDP-diacylglycerol that takes place in the endoplasmic reticulum. This second route may supplement this pathway. All membrane-localized enzymes are coloured dark green in the image. First, dihydroxyacetone phosphate (or glycerone phosphate) from glycolysis is used by the cytosolic enzyme glycerol-3-phosphate dehydrogenase [NAD(+)] to synthesize sn-glycerol 3-phosphate. Second, the mitochondrial outer membrane enzyme glycerol-3-phosphate acyltransferase esterifies an acyl-group to the sn-1 position of sn-glycerol 3-phosphate to form 1-acyl-sn-glycerol 3-phosphate (lysophosphatidic acid or LPA). Third, the enzyme 1-acyl-sn-glycerol-3-phosphate acyltransferase converts LPA into phosphatidic acid (PA or 1,2-diacyl-sn-glycerol 3-phosphate) by esterifying an acyl-group to the sn-2 position of the glycerol backbone. PA is then transferred to the inner mitochondrial membrane to continue cardiolipin synthesis. Fourth, magnesium-dependent phosphatidate cytidylyltransferase catalyzes the conversion of PA into CDP-diacylglycerol. Fifth, CDP-diacylglycerol--glycerol-3-phosphate 3-phosphatidyltransferase synthesizes phosphatidylglycerophosphate (PGP). Sixth, phosphatidylglycerophosphatase and protein-tyrosine phosphatase dephosphorylates PGP to form phosphatidylglycerol (PG). Last, cardiolipin synthase catalyzes the synthesis of cardiolipin by transferring a phosphatidyl group from a second CDP-diacylglycerol to PG. It requires a divalent metal cation cofactor. Newly synthesized cardiolipins undergo remodeling, a process carried out by the enzyme tafazzin. A mutated tafazzin gene disrupts this post-synthetic remodeling and causes Barth syndrome (BTHS), an X-linked human disease (PMID: 16973164). BTHS patients seem to lack acyl specificity and consequently, many potential cardiolipin species can exist (PMID: 16226238).

Proteins:
Phosphatidate cytidylyltransferase 2 (CDS2, O95674); Cardiolipin synthase (CRLS1, Q9UJA2); CDP-diacylglycerol--glycerol-3-phosphate 3-phosphatidyltransferase, mitochondrial (PGS1, Q32NB8); Glycerol-3-phosphate acyltransferase 1, mitochondrial (GPAM, Q9HCL2); Glycerol-3-phosphate dehydrogenase [NAD(+)], cytoplasmic (GPD1, P21695); Phosphatidylglycerophosphatase and protein-tyrosine phosphatase 1 (PTPMT1, Q8WUK0); 1-acyl-sn-glycerol-3-phosphate acyltransferase epsilon (AGPAT5, Q9NUQ2)

Metabolites:
Anteisotridecanoyl-CoA; CDP-DG(a-13:0/i-18:0); CDP-DG(i-21:0/i-14:0); CL(a-13:0/i-18:0/i-21:0/i-14:0); Coenzyme A; Cytidine monophosphate; Cytidine triphosphate; Dihydroxyacetone phosphate; Glycerol 3-phosphate; Hydrogen Ion; Isooctadecanoyl-CoA; LPA(a-13:0/0:0); NAD; NADH; PA(a-13:0/i-18:0); PG(a-13:0/i-18:0); PGP(a-13:0/i-18:0); Phosphate; Pyrophosphate; Water

Reactions:
1. NADH + Dihydroxyacetone phosphate + Hydrogen Ion => NAD + Glycerol 3-phosphate; catalysed by Glycerol-3-phosphate dehydrogenase [NAD(+)], cytoplasmic (GPD1)
2. Anteisotridecanoyl-CoA + Glycerol 3-phosphate => Coenzyme A + LPA(a-13:0/0:0); catalysed by Glycerol-3-phosphate acyltransferase 1, mitochondrial (GPAM)
3. Isooctadecanoyl-CoA + LPA(a-13:0/0:0) => Coenzyme A + PA(a-13:0/i-18:0); catalysed by 1-acyl-sn-glycerol-3-phosphate acyltransferase epsilon (AGPAT5)
4. Cytidine triphosphate + PA(a-13:0/i-18:0) => CDP-DG(a-13:0/i-18:0) + Pyrophosphate; catalysed by Phosphatidate cytidylyltransferase 2 (CDS2); EC 2.7.7.41
5. CDP-DG(a-13:0/i-18:0) + Glycerol 3-phosphate => Cytidine monophosphate + PGP(a-13:0/i-18:0); catalysed by CDP-diacylglycerol--glycerol-3-phosphate 3-phosphatidyltransferase, mitochondrial (PGS1); EC 2.7.8.5
6. Water + PGP(a-13:0/i-18:0) => PG(a-13:0/i-18:0) + Phosphate; catalysed by Phosphatidylglycerophosphatase and protein-tyrosine phosphatase 1 (PTPMT1)
7. PG(a-13:0/i-18:0) + CDP-DG(i-21:0/i-14:0) => Cytidine monophosphate + CL(a-13:0/i-18:0/i-21:0/i-14:0); catalysed by Cardiolipin synthase (CRLS1)

Linked pathways:
Glycolysis via Dihydroxyacetone phosphate

References:
PMID 16678169, PMID 21173190, PMID 22409430, PMID 18238778, PMID 16460752, PMID 24549054, PMID 7772607, PMID 14702039, PMID 17974005